Lipopolysaccharide biosynthesis in Xanthomonas campestris pv. campestris str. ATCC 33913
Subsystem of No description (dengxiao01/model_contorl), a genome-scale metabolic model of Xanthomonas campestris pv. campestris str. ATCC 33913. It holds 4 reactions and 4 genes.
The model file names no subsystems; reactions are grouped by the subsystem or pathway that their identifiers have in BiGG, VMH, KEGG or MetaCyc, so a group may be only a fragment of its pathway.

1. mnxr113172, EC 2.7.1.166
   alpha-Kdo-(2->6)-lipid IVA + ATP ⇌ H(+) + ADP + 4-O-phospho-alpha-Kdo-(2->6)-lipid IVA  (generic compartment 1)
   Genes: kdkA;XCC0993

2. mnxr145456, EC 2.4.1.182
   UDP + H(+) + lipid A disaccharide (E. coli) ⇌ UDP-2-N,3-O-bis[(3R)-3-hydroxytetradecanoyl]-alpha-D-glucosamine + 2-N,3-O-bis[(3R)-3-hydroxytetradecanoyl]-alpha-D-glucosaminyl 1-phosphate  (generic compartment 1)
   Genes: lpxB;XCC1360

3. mnxr146734, EC 3.6.1.54
   UMP + 2 H(+) + 2-N,3-O-bis[(3R)-3-hydroxytetradecanoyl]-alpha-D-glucosaminyl 1-phosphate ⇌ UDP-2-N,3-O-bis[(3R)-3-hydroxytetradecanoyl]-alpha-D-glucosamine + H2O  (generic compartment 1)
   Genes: lpxH;XCC0957

4. mnxr192046, EC 3.5.1.108
   UDP-3-O-[(3R)-3-hydroxytetradecanoyl]-N-acetyl-alpha-D-glucosamine + H2O ⇌ UDP-3-O-[(3R)-3-hydroxytetradecanoyl]-alpha-D-glucosamine + acetate  (generic compartment 1)
   Genes: lpxC;XCC0731